thiamine diphosphate biosynthesis II (Bacillus) in an organism or community that the file does not name
Subsystem of Andres (Talon-Jost/SynCom), a genome-scale metabolic model of an organism or community that the file does not name. It holds 3 reactions and 2 genes.

1. 2-methyl-4-amino-5-hydroxymethylpyrimidine-diphosphate:4-methyl-5-(2-phosphoethyl)-thiazole 2-methyl-4-aminopyridine-5-methenyltransferase (rxn02305_c0), EC 2.5.1.3
   4-Methyl-5--2-phosphoethyl-thiazole + 4-Amino-2-methyl-5-diphosphomethylpyrimidine => PPi + Thiamine phosphate  (cytosol)
   Genes: gnl_DSMZ_unitig_0_quiver_consensus_6191376_6191954
   KEGG R03223; MetaNetX MNXR104908

2. ATP:thiamin-phosphate phosphotransferase (rxn00438_c0), EC 2.7.4.16
   H+ + ATP + Thiamine phosphate => TPP + ADP  (cytosol)
   Genes: gnl_DSMZ_unitig_0_quiver_consensus_6267332_6266379
   KEGG R00617; MetaNetX MNXR104907

3. thiamine-phosphate diphosphorylase (rxn23042_c0), EC 2.5.1.3
   H+ + 4-Amino-2-methyl-5-diphosphomethylpyrimidine + 2-(2-Carboxy-4-methylthiazol-5-yl)ethyl phosphate => PPi + CO2 + Thiamine phosphate  (cytosol)
   Genes: gnl_DSMZ_unitig_0_quiver_consensus_6191376_6191954